Lysine biosynthesis in Latilactobacillus sakei
Subsystem of Latilactobacillus_sakei_ELA214065_testmultiplegenomes (TheMEMOLab/SalmonMicrobialGenomeAtlas_SMGA), a genome-scale metabolic model of Latilactobacillus sakei. It holds 4 reactions and 2 genes.
The model file names no subsystems; reactions are grouped by the subsystem or pathway that their identifiers have in BiGG, VMH, KEGG or MetaCyc, so a group may be only a fragment of its pathway.

1. N Succinyl LL 2 6 diaminoheptanedioate amidohydrolase (R_rxn01973), EC 3.5.1.18
   H2O + N-Succinyl-LL-2,6-diaminoheptanedioate ⇌ Succinate + LL-2,6-Diaminoheptanedioate  (cytosol)
   Genes: Latilactobacillus_sakei_ELA214065__testmultiplegenomes.RAST.CDS.248

2. UDP N acetylmuramoyl L alanyl D glutamate L meso 2 6 diaminoheptanedioate gamma ligase ADP forming (R_rxn02011), EC 6.3.2.13
   ATP + UDP-N-acetylmuramoyl-L-alanyl-D-glutamate + 26dap_M → H+ + ADP + Phosphate + UDP-N-acetylmuramoyl-L-alanyl-D-gamma-glutamyl-meso-2,6-diaminopimelate  (cytosol)
   Genes: unknown gene

3. UDP N acetylmuramoyl L alanyl D glutamyl meso 2 6 diaminoheptanedioate D alanyl D alanine ligaseADP forming (R_rxn03164), EC 6.3.2.10, 6.3.2.15
   ATP + D-Alanyl-D-alanine + UDP-N-acetylmuramoyl-L-alanyl-D-gamma-glutamyl-meso-2,6-diaminopimelate → H+ + ADP + Phosphate + UDP-N-acetylmuramoyl-L-alanyl-D-glutamyl-meso-2,6-diaminopimeloyl-D-alanyl-D-alanine  (cytosol)
   Genes: Latilactobacillus_sakei_ELA214065__testmultiplegenomes.RAST.CDS.321

4. R04336 (R_rxn03012), EC 3.5.99.-
   l2a6o → H2O + H+ + 2,3,4,5-Tetrahydrodipicolinate  (cytosol)
   Genes: unknown gene